Mus musculus (SchroederLabWSU/ecMMU1868-TPS): Vitamin E metabolism
Organism: Mus musculus
9 reactions.

- Gama-Tocopheroxyl Radical + 2 Hydrogen atom + 0.912804 prot_standard => (+)-Gama-Tocopherol in the cytoplasm. HMR 6456 (EC 1.14.18.2), no gene assigned.
- (+)-Gama-Tocopherol + 0.912804 prot_standard => Gama-Tocopheroxyl Radical + 2 Hydrogen atom in the cytoplasm. HMR 6456 (reversible) (EC 1.14.18.2), no gene assigned.
- Gama-Tocopheroxyl Radical + Nitrite + 0.912804 prot_standard => 5-Nitro-Gama-Tocopherol in the cytoplasm. RE2705, no gene assigned.
- 5-Nitro-Gama-Tocopherol + 0.912804 prot_standard => Gama-Tocopheroxyl Radical + Nitrite in the cytoplasm. RE2705 (reversible), no gene assigned.
- Peroxynitrite + (+)-Gama-Tocopherol + H+ + 0.912804 prot_standard => 5-Nitro-Gama-Tocopherol + H2O in the cytoplasm. RE2948, no gene assigned.
- Alpha-Tocopheryl Hydroquinone [cytoplasm] + 0.912804 prot_standard [cytoplasm] + Ubiquinone-10 [mitochondrion] => Alpha-Tocopheryl Quinone [cytoplasm] + Ubiquinol-10 [mitochondrion]. HMR 6500, no gene assigned.
- Alpha-Tocopheryl Quinone [cytoplasm] + 0.912804 prot_standard [cytoplasm] + Ubiquinol-10 [mitochondrion] => Alpha-Tocopheryl Hydroquinone [cytoplasm] + Ubiquinone-10 [mitochondrion]. HMR 6500 (reversible), no gene assigned.
- Alpha-Tocopheryl Hydroquinone + 0.912804 prot_standard + Ubiquinone-10 => Alpha-Tocopheryl Quinone + Ubiquinol-10 in the cytoplasm. RE2327, no gene assigned.
- Alpha-Tocopheryl Quinone + 0.912804 prot_standard + Ubiquinol-10 => Alpha-Tocopheryl Hydroquinone + Ubiquinone-10 in the cytoplasm. RE2327 (reversible), no gene assigned.